A KEGG organism pathway
Organism: Hydrogenophaga sp. SL48 (Prokaryotes > Bacteria > Betaproteobacteria > Hydrogenophaga)
Projected from a reference pathway through KEGG orthologs, so not all of it need apply to this organism.
Only part of this genome's gene assignments is listed here.

[Reactions]
- (R)-2-Methylmalate <=> 2-Methylmaleate. (R)-2-Methylmalate <=> 2-Methylmaleate + H2O (R03896, EC 4.2.1.35). Catalysed by 3-isopropylmalate/(R)-2-methylmalate dehydratase small subunit: leuD (IM738_02570).
- 2-Methylmaleate <=> D-erythro-3-Methylmalate. 2-Methylmaleate + H2O <=> D-erythro-3-Methylmalate (R03898, EC 4.2.1.35). Catalysed by 3-isopropylmalate/(R)-2-methylmalate dehydratase small subunit: leuD.
- Pyruvate => (S)-2-Acetolactate. (S)-2-Acetolactate + CO2 <=> 2 Pyruvate (R00226, EC 2.2.1.6). Catalysed by acetolactate synthase I/III small subunit: ilvN (IM738_07170).
- Itaconate <=> Itaconyl-CoA. ATP + Itaconate + CoA <=> ADP + Orthophosphate + Itaconyl-CoA (R02404, EC 6.2.1.5). Catalysed by succinyl-CoA synthetase beta subunit: sucC (IM738_20275).

The pathway described above: C5-Branched dibasic acid metabolism - Hydrogenophaga sp. SL48
KEGG pathway hyx00660
Class: Metabolism > Carbohydrate metabolism
